EMBL GEMs Porphyromonas endodontalis ATCC 35406: Cofactor and Prosthetic Group Biosynthesis
Organism: Porphyromonas endodontalis ATCC 35406
95 reactions and 73 genes.
The model file names no subsystems; reactions are grouped by the subsystem or pathway that their identifiers have in BiGG, VMH, KEGG or MetaCyc, so a group may be only a fragment of its pathway.

reaction | equation | compartment | EC | gene rule | PMID
4-amino-4-deoxychorismate synthase | Chorismate + L-Glutamine -> 4-amino-4-deoxychorismate + L-Glutamate | cytosol | 2.6.1.85 | LA319_RS01795 or (LA319_RS01795 and LA319_RS02625) | -
4-aminobenzoate synthase | 4-amino-4-deoxychorismate -> 4-Aminobenzoate + H+ + Pyruvate | cytosol | 4.1.3.38 | LA319_RS01795 or WP_004332671.1 or WP_083797817.1 | -
Dihydropteroate synthase | 4-Aminobenzoate + 6-hydroxymethyl-dihydropterin pyrophosphate -> Dihydropteroate + Diphosphate | cytosol | 2.5.1.15 | folP | -
Dihydrofolate synthase | ATP + Dihydropteroate + L-Glutamate -> ADP + 7,8-Dihydrofolate + H+ + Phosphate | cytosol | 6.3.2.17 | LA319_RS04600 | -
Dihydrofolate reductase | 7,8-Dihydrofolate + H+ + NADPH <-> NADP+ + 5,6,7,8-Tetrahydrofolate | cytosol | 1.5.1.3 | WP_004334224.1 | -
1-deoxy-D-xylulose 5-phosphate synthase | Glyceraldehyde 3-phosphate + H+ + Pyruvate -> CO2 + 1-deoxy-D-xylulose 5-phosphate | cytosol | 2.2.1.7 | dxs | -
1-deoxy-D-xylulose reductoisomerase | 1-deoxy-D-xylulose 5-phosphate + H+ + NADPH -> 2-C-methyl-D-erythritol 4-phosphate + NADP+ | cytosol | 1.1.1.267 | LA319_RS07375 | -
2-C-methyl-D-erythritol 4-phosphate cytidylyltransferase | 2-C-methyl-D-erythritol 4-phosphate + CTP + H+ -> 4-(cytidine 5'-diphospho)-2-C-methyl-D-erythritol + Diphosphate | cytosol | 2.7.7.60 | LA319_RS07815 | -
4-(cytidine 5'-diphospho)-2-C-methyl-D-erythritol kinase | 4-(cytidine 5'-diphospho)-2-C-methyl-D-erythritol + ATP -> 2-phospho-4-(cytidine 5'-diphospho)-2-C-methyl-D-erythritol + ADP + H+ | cytosol | 2.7.1.148 | ispE | -
2-C-methyl-D-erythritol 2,4-cyclodiphosphate synthase | 2-phospho-4-(cytidine 5'-diphospho)-2-C-methyl-D-erythritol -> 2-C-methyl-D-erythritol 2,4-cyclodiphosphate + CMP | cytosol | 4.6.1.12 | ispF | -
Pyridoxine 5'-phosphate synthase | 1-deoxy-D-xylulose 5-phosphate + NAD+ + O-Phospho-4-hydroxy-L-threonine -> CO2 + H+ + 2 H2O + NADH + Pyridoxine 5'-phosphate + Phosphate | cytosol | - | pdxA or (pdxA and LA319_RS03555) | -
Pyridoxine 5'-phosphate oxidase | O2 + Pyridoxine 5'-phosphate -> Hydrogen peroxide + Pyridoxal 5'-phosphate | cytosol | 1.4.3.5 | pdxH | -
D-alanine transaminase | D-Alanine + Pyridoxal 5'-phosphate -> Pyridoxamine 5'-phosphate + Pyruvate | cytosol | - | glyA | -
Hypothetical enyme | H2O + Pyridoxamine 5'-phosphate -> Phosphate + Pyridoxamine | cytosol | 3.1.3.74 | - | -
Pyridoxamine 5'-phosphate oxidase | H2O + O2 + Pyridoxamine 5'-phosphate -> Hydrogen peroxide + Ammonium + Pyridoxal 5'-phosphate | cytosol | 1.4.3.5 | pdxH | -
Alanine transaminase | L-Alanine + Pyridoxal 5'-phosphate -> Pyridoxamine 5'-phosphate + Pyruvate | cytosol | - | glyA | -
Thiazole phosphate synthesis | ATP + Dehydroglycine + 1-deoxy-D-xylulose 5-phosphate + H+ + IscS with bound sulfur + NADPH -> 4-Methyl-5-(2-phosphoethyl)-thiazole + AMP + CO2 + 2 H2O + IscS sulfur acceptor protein + NADP+ + Diphosphate | cytosol | - | - | -
Thiamine-phosphate diphosphorylase | 2-Methyl-4-amino-5-hydroxymethylpyrimidine diphosphate + 4-Methyl-5-(2-phosphoethyl)-thiazole + H+ -> Diphosphate + Thiamin monophosphate | cytosol | 2.5.1.3 | thiE | -
Thiamine-phosphate kinase | ATP + Thiamin monophosphate -> ADP + Thiamine diphosphate | cytosol | 2.7.4.16 | thiL | -
ISC Cysteine desulfuration | L-Cysteine + IscS sulfur acceptor protein -> L-Alanine + IscS with bound sulfur | cytosol | - | - | -
O-Phospho-4-hydroxy-L-threonine:2-oxoglutarate aminotransferase | L-Glutamate + 2-Oxo-3-hydroxy-4-phosphobutanoate <-> 2-Oxoglutarate + O-Phospho-4-hydroxy-L-threonine | cytosol | 2.6.1.52 | serC | -
4-amino-2-methyl-5-phosphomethylpyrimidine synthetase | 5-amino-1-(5-phospho-D-ribosyl)imidazole + H2O -> 4-Amino-2-methyl-5-phosphomethylpyrimidine + 2 Formate + 4 H+ | cytosol | - | thiC | -
Phosphomethylpyrimidine kinase | 4-Amino-2-methyl-5-phosphomethylpyrimidine + ATP -> 2-Methyl-4-amino-5-hydroxymethylpyrimidine diphosphate + ADP | cytosol | 2.7.4.7 | thiE | -
4-amino-2-methyl-5-phosphomethylpyrimidine synthetase | 5-amino-1-(5-phospho-D-ribosyl)imidazole + H2O + NAD+ -> 4-Amino-2-methyl-5-phosphomethylpyrimidine + 2 Formate + 3 H+ + NADH | cytosol | - | thiC | -
Aspartate 1-decarboxylase | L-Aspartate + H+ -> Beta-Alanine + CO2 | cytosol | 4.1.1.15 | panD | -
Pantothenate synthase | Beta-Alanine + ATP + (R)-Pantoate -> AMP + H+ + (R)-Pantothenate + Diphosphate | cytosol | 6.3.2.1 | panC | -
Pantothenate kinase | ATP + (R)-Pantothenate -> D-4'-Phosphopantothenate + ADP + H+ | cytosol | 2.7.1.33 | LA319_RS03490 | -
Phosphopantothenate-cysteine ligase | D-4'-Phosphopantothenate + CTP + L-Cysteine -> N-((R)-4-Phosphopantothenoyl)-L-cysteine + CMP + H+ + Diphosphate | cytosol | 6.3.2.5 | coaBC | -
Phosphopantothenoylcysteine decarboxylase | N-((R)-4-Phosphopantothenoyl)-L-cysteine + H+ -> CO2 + Pantetheine 4'-phosphate | cytosol | 4.1.1.36 | coaBC | -
Pantetheine-phosphate adenylyltransferase | ATP + H+ + Pantetheine 4'-phosphate -> Dephospho-CoA + Diphosphate | cytosol | 2.7.7.3 | coaD | -
Dephospho-CoA kinase | ATP + Dephospho-CoA -> ADP + CoA + H+ | cytosol | 2.7.1.24 | WP_083797858.1 | -
L-aspartate oxidase | L-Aspartate + Ubiquinone-8 -> H+ + Iminoaspartate + Ubiquinol-8 | cytosol | - | nadB | -
Quinolinate synthase | Dihydroxyacetone phosphate + Iminoaspartate -> 2 H2O + Phosphate + Quinolinate | cytosol | 2.5.1.72 | nadA | -
Nicotinate-nucleotide diphosphorylase (carboxylating) | 2 H+ + 5-Phospho-alpha-D-ribose 1-diphosphate + Quinolinate -> CO2 + Nicotinate D-ribonucleotide + Diphosphate | cytosol | 2.4.2.19 | nadC | -
L-aspartate oxidase | L-Aspartate + Fumarate -> H+ + Iminoaspartate + Succinate | cytosol | 1.5.99 | nadB | -
L-aspartate oxidase | L-Aspartate + O2 -> H+ + Hydrogen peroxide + Iminoaspartate | cytosol | 1.4.3.16 | nadB | -
Biotin synthase | Dethiobiotin + 2 Sulfur <-> Biotin + Hydrogen sulfide | cytosol | 2.8.1.6 | - | -
Biotin synthase | S-Adenosyl-L-methionine + Dethiobiotin + Sulfur -> Biotin + 5'-Deoxyadenosine + H+ + L-Methionine | cytosol | 2.8.1.6 | bioB | -
5'-deoxyadenosine nuclosidase | 5'-Deoxyadenosine + H2O -> 5'-deoxyribose + Adenine | cytosol | - | mtnN | -
3,4-Dihydroxy-2-butanone-4-phosphate synthase | D-Ribulose 5-phosphate -> 3,4-dihydroxy-2-butanone 4-phosphate + Formate + H+ | cytosol | 4.1.99.12 | ribB or LA319_RS08510 | -
Riboflavin synthase | 4-(1-D-Ribitylamino)-5-aminouracil + 3,4-dihydroxy-2-butanone 4-phosphate -> 6,7-Dimethyl-8-(1-D-ribityl)lumazine + 2 H2O + Phosphate | cytosol | 2.5.1.78 | - | -
Riboflavin synthase | 2 6,7-Dimethyl-8-(1-D-ribityl)lumazine -> 4-(1-D-Ribitylamino)-5-aminouracil + Riboflavin | cytosol | 2.5.1.9 | ribH | -
Riboflavin kinase | ATP + Riboflavin -> ADP + FMN + H+ | cytosol | 2.7.1.26 | ribF | -
FMN adenylyltransferase | ATP + FMN + H+ -> FAD + Diphosphate | cytosol | 2.7.7.2 | ribF | -
1-hydroxy-2-methyl-2-(E)-butenyl 4-diphosphate reductase (dmpp) | H+ + 1-hydroxy-2-methyl-2-(E)-butenyl 4-diphosphate + NADH -> Dimethylallyl diphosphate + H2O + NAD+ | cytosol | 1.17.1.2 | rpsA or LA319_RS07630 | -
Dimethylallyltranstransferase | Dimethylallyl diphosphate + Isopentenyl diphosphate -> Geranyl diphosphate + Diphosphate | cytosol | 2.5.1.1 | WP_004332480.1 or LA319_RS02390 | -
Geranyltranstransferase | Geranyl diphosphate + Isopentenyl diphosphate -> Farnesyl diphosphate + Diphosphate | cytosol | 2.5.1.10 | WP_004332480.1 or LA319_RS02390 | -
Octaprenyl pyrophosphate synthase | Farnesyl diphosphate + 5 Isopentenyl diphosphate -> All-trans-Octaprenyl diphosphate + 5 Diphosphate | cytosol | 2.5.1.90 | LA319_RS02390 | -
1,4-dihydroxy-2-naphthoate octaprenyltransferase | 1,4-Dihydroxy-2-naphthoate + All-trans-Octaprenyl diphosphate -> 2-Demethylmenaquinone 8 + CO2 + H+ + Diphosphate | cytosol | - | menA | -
S-adenosylmethione:2-demethylmenaquinone methyltransferase | 2-Demethylmenaquinone 8 + S-Adenosyl-L-methionine -> S-Adenosyl-L-homocysteine + H+ + Menaquinone 8 | cytosol | - | - | -
L-aspartate oxidase | L-Aspartate + Menaquinone 8 -> H+ + Iminoaspartate + Menaquinol 8 | cytosol | - | nadB | -
1,4-dihydroxy-2-naphthoate octaprenyltransferase | 1,4-Dihydroxy-2-naphthoate + H+ + All-trans-Octaprenyl diphosphate -> 2-Demethylmenaquinol 8 + CO2 + Diphosphate | cytosol | 2.5.1.74 | menA | -
S-adenosylmethione:2-demthylmenaquinole methyltransferase (menaquinone 8) | 2-Demethylmenaquinol 8 + S-Adenosyl-L-methionine -> S-Adenosyl-L-homocysteine + H+ + Menaquinol 8 | cytosol | 2.1.1.163 | ubiE or WP_004333015.1 | -
Undecaprenyl diphosphate synthase | Farnesyl diphosphate + 8 Isopentenyl diphosphate -> 8 Diphosphate + Undecaprenyl diphosphate | cytosol | 2.5.1, 2.5.1.31, 2.5.1. | WP_004333559.1 | -
Erythrose 4-phosphate dehydrogenase | D-Erythrose 4-phosphate + H2O + NAD+ <-> 4-Phospho-D-erythronate + 2 H+ + NADH | cytosol | 1.2.1.72 | gap | -
Erythronate 4-phosphate (4per) dehydrogenase | 4-Phospho-D-erythronate + NAD+ <-> H+ + NADH + 2-Oxo-3-hydroxy-4-phosphobutanoate | cytosol | 1.1.1.290 | LA319_RS04300 or LA319_RS07020 | -
GDP diphosphokinase | ATP + GDP -> AMP + H+ + Guanosine 3',5'-bis(diphosphate) | cytosol | 2.7.6.5 | WP_004332604.1 | -
Guanosine-3',5'-bis(diphosphate) 3'-diphosphatase | H2O + Guanosine 3',5'-bis(diphosphate) -> GDP + Diphosphate | cytosol | 3.1.7.2 | WP_004332604.1 or mazG | -
Glutathione oxidoreductase | Oxidized glutathione + H+ + NADPH <-> 2 Reduced glutathione + NADP+ | cytosol | 1.8.1.7 | - | -
GTP cyclohydrolase I | GTP + H2O -> 2-Amino-4-hydroxy-6-(erythro-1,2,3-trihydroxypropyl)dihydropteridine triphosphate + Formate + H+ | cytosol | 3.5.4.16 | queF or WP_004334519.1 | -
Dihydroneopterin triphosphate pyrophosphatase | 2-Amino-4-hydroxy-6-(erythro-1,2,3-trihydroxypropyl)dihydropteridine triphosphate + H2O -> Dihydroneopterin monophosphate + H+ + Diphosphate | cytosol | 3.6.1.67 | WP_004333112.1 | -
Dihydroneopterin monophosphate dephosphorylase | Dihydroneopterin monophosphate + H2O -> Dihydroneopterin + Phosphate | cytosol | 3.6.1.- | WP_004333112.1 | -
Dihydroneopterin aldolase reversible | Dihydroneopterin <-> 6-hydroxymethyl dihydropterin + Glycolaldehyde | cytosol | 4.1.2.25 | folB or fsa | -
6-hydroxymethyl-dihydropterin pyrophosphokinase | 6-hydroxymethyl dihydropterin + ATP -> 6-hydroxymethyl-dihydropterin pyrophosphate + AMP + H+ | cytosol | 2.7.6.3 | folK | -
GTP cyclohydrolase II (25drapp) | GTP + 3 H2O -> 2,5-Diamino-6-(ribosylamino)-4-(3H)-pyrimidinone 5'-phosphate + Formate + 2 H+ + Diphosphate | cytosol | 3.5.4.25 | LA319_RS08510 | -
Diaminohydroxyphosphoribosylaminopryrimidine deaminase (25drapp) | 2,5-Diamino-6-(ribosylamino)-4-(3H)-pyrimidinone 5'-phosphate + H+ + H2O -> 5-Amino-6-(5'-phosphoribosylamino)uracil + Ammonium | cytosol | 3.5.4.26 | ribD | -
5-amino-6-(5-phosphoribosylamino)uracil reductase | 5-Amino-6-(5'-phosphoribosylamino)uracil + H+ + NADPH -> 5-Amino-6-(5'-phosphoribitylamino)uracil + NADP+ | cytosol | 1.1.1.193 | ribD | -
Pyrimidine phosphatase | 5-Amino-6-(5'-phosphoribitylamino)uracil + H2O -> 4-(1-D-Ribitylamino)-5-aminouracil + Phosphate | cytosol | 3.1.3.- | - | -
GTP diphosphokinase | ATP + GTP -> AMP + Guanosine 3'-diphosphate 5'-triphosphate + H+ | cytosol | 2.7.6.5 | LA319_RS04155 or WP_004332604.1 | -
Guanosine 3'-diphosphate 5'-triphosphate 3'-diphosphatase | Guanosine 3'-diphosphate 5'-triphosphate + H2O -> GTP + Diphosphate | cytosol | 3.1.7.2 | mazG | -
Hydroxymethylpyrimidine kinase (ATP) | 4-Amino-5-hydroxymethyl-2-methylpyrimidine + ATP -> 4-Amino-2-methyl-5-phosphomethylpyrimidine + ADP + H+ | cytosol | 2.7.1.49 | thiE | -
Isochorismate synthase | Chorismate <-> Isochorismate | cytosol | 5.4.4.2 | - | -
1-hydroxy-2-methyl-2-(E)-butenyl 4-diphosphate reductase (ipdp) | H+ + 1-hydroxy-2-methyl-2-(E)-butenyl 4-diphosphate + NADH -> H2O + Isopentenyl diphosphate + NAD+ | cytosol | 1.17.1.2 | rpsA or LA319_RS07630 | -
Lipoyl(octanoyl) transferase | H+ + Octanoyl-ACP (n-C8:0ACP) -> Acyl carrier protein + Octanoate (protein bound) | cytosol | - | WP_004334424.1 | -
Lipoate synthase | [4Fe-4S] iron-sulfur cluster + 2 S-Adenosyl-L-methionine + H+ + NAD+ + Octanoate (protein bound) -> [2Fe-2S] iron-sulfur cluster + 2 5'-Deoxyadenosine + 2 Fe2+ + Lipoate (protein bound) + 2 L-Methionine + NADH | cytosol | - | lipA | -
Biotin synthase | [2Fe-2S] iron-sulfur cluster + S-Adenosyl-L-methionine + Dethiobiotin -> [2Fe-1S] desulfurated iron-sulfur cluster + Biotin + 5'-Deoxyadenosine + H+ + L-Methionine | cytosol | - | bioB | -
SUF [2Fe-2S] regeneration | [2Fe-1S] desulfurated iron-sulfur cluster + ATP + H2O + SufBCD scaffold complex + SufSE with bound sulfur -> ADP + 5 H+ + Phosphate + SufBCD with bound [2Fe-2S] cluster + SufSE sulfur acceptor complex | cytosol | - | LA319_RS08550 and sufC and sufB and sufD and LA319_RS05650 | -
SUF [2Fe-2S] Synthesis II | ATP + FADH2 + 2 Fe2+ + H2O + SufBCD with bound [2Fe-2S] cluster + 2 SufSE with bound sulfur -> ADP + FAD + 7 H+ + Phosphate + SufBCD with two bound [2Fe-2S] clusters + 2 SufSE sulfur acceptor complex | cytosol | - | - | -
SUF [4Fe-4S] Reduction | FADH2 + 2 H+ + SufBCD with two bound [2Fe-2S] clusters -> FAD + SufBCD with bound [4Fe-4S] cluster | cytosol | - | sufC and sufB and sufD | -
SUF [4Fe-4S] Transfer | 4 H+ + SufBCD with bound [4Fe-4S] cluster -> [4Fe-4S] iron-sulfur cluster + SufBCD scaffold complex | cytosol | - | - | -
Iron-sulfur cluster damage (peroxide, spontaneous) | 2 [4Fe-4S] iron-sulfur cluster + 2 H+ + Hydrogen peroxide -> 2 [3Fe-4S] damaged iron-sulfur cluster + 2 Fe3+ + 2 H2O | cytosol | - | none (spontaneous) | -
Iron-sulfur cluster repair | [3Fe-4S] damaged iron-sulfur cluster + Fe2+ -> [4Fe-4S] iron-sulfur cluster | cytosol | - | WP_004333165.1 | -
SUF Cysteine desulfuration | L-Cysteine + SufSE sulfur acceptor complex -> L-Alanine + SufSE with bound sulfur | cytosol | - | LA319_RS08550 and LA319_RS05650 | -
3-methyl-2-oxobutanoate hydroxymethyltransferase | 3-Methyl-2-oxobutanoate + H2O + 5,10-Methylenetetrahydrofolate -> 2-Dehydropantoate + 5,6,7,8-Tetrahydrofolate | cytosol | 2.1.2.11 | panB | -
2-dehydropantoate 2-reductase | 2-Dehydropantoate + H+ + NADPH -> NADP+ + (R)-Pantoate | cytosol | 1.1.1.169 | LA319_RS04540 | -
NAD diphosphatase | H2O + NAD+ -> AMP + 2 H+ + NMN | cytosol | 3.6.1.9 | ligA | -
Nicotinamide-nucleotide adenylyltransferase | ATP + H+ + NMN -> NAD+ + Diphosphate | cytosol | 2.7.7.18 | WP_004334060.1 | -
NAD kinase | ATP + NAD+ -> ADP + H+ + NADP+ | cytosol | 2.7.1.23 | LA319_RS03550 | -
NAD synthase (nh3) | ATP + Deamino-NAD+ + Ammonium -> AMP + H+ + NAD+ + Diphosphate | cytosol | 6.3.1.5 | LA319_RS05960 | -
Nicotinamidase | H2O + Nicotinamide -> Nicotinate + Ammonium | cytosol | 3.5.1.19 | LA319_RS05390 | -
Pyridoxal kinase | ATP + Pyridoxal -> ADP + H+ + Pyridoxal 5'-phosphate | cytosol | 2.7.1.35 | - | -
O-succinylbenzoate-CoA synthase | 2-Succinyl-6-hydroxy-2,4-cyclohexadiene-1-carboxylate -> H2O + O-Succinylbenzoate | cytosol | 4.2.1.113 | - | -
O-succinylbenzoate-CoA ligase | ATP + CoA + O-Succinylbenzoate -> AMP + Diphosphate + O-Succinylbenzoyl-CoA | cytosol | 6.2.1.26 | LA319_RS03815 | -
Naphthoate synthase | O-Succinylbenzoyl-CoA -> CoA + 1,4-Dihydroxy-2-naphthoate | cytosol | 4.1.3.36 | - | -
Tyrosine lyase | S-Adenosyl-L-methionine + NADPH + L-Tyrosine -> P-Cresol + 5'-Deoxyadenosine + Dehydroglycine + H+ + L-Methionine + NADP+ | cytosol | 4.1.99.19 | LA319_RS05070 | -